MetaCyc:gluconeogenesis I in an organism or community that the file does not name
Subsystem of Model Exported from COBRA Toolbox (emilpaulitz/PCM), a genome-scale metabolic model of an organism or community that the file does not name. It holds 12 reactions and 15 genes.

1. (S)-Malate:NADP+ oxidoreductase(oxaloacetate-decarboxylating), EC 1.1.1.40
   Nicotinamide adenine dinucleotide phosphate + Malate → Nicotinamide adenine dinucleotide phosphate - reduced + CO2, carbon dioxide + Pyruvate  (chloroplast)
   Genes: ATTsu_0_1G71890

2. ATP:pyruvate,water phosphotransferase, EC 2.7.9.2
   H2O, water + Adenosine 5-triphosphate + Pyruvate → Orthophosphate + Adenosine 5-monophosphate + Phosphoenolpyruvate + 2 H+, proton  (chloroplast)
   Note: Evidence and GPR from Uniprot or BRENDA

3. 2-phospho-D-glycerate hydro-lyase (phosphoenolpyruvate-forming), EC 4.2.1.11
   2-Phosphoglycerate ⇌ H2O, water + Phosphoenolpyruvate  (chloroplast)
   Genes: ATTsu_0_1G66510

4. D-Fructose-1,6-bisphosphate 1-phosphohydrolase, EC 3.1.3.11
   H2O, water + Fructose 1,6-bisphosphate → Orthophosphate + 2 H+, proton + D-Fructose 6-phosphate  (chloroplast)
   Genes: ATTsu_0_3G49730

5. (S)-malate:NAD+ oxidoreductase, EC 1.1.1.37
   Nicotinamide adenine dinucleotide + Malate ⇌ Nicotinamide adenine dinucleotide - reduced + Oxaloacetate + H+, proton  (chloroplast)
   Genes: ATTsu_0_3G43410

6. D-glyceraldehyde-3-phosphate:NAD+ oxidoreductase (phosphorylating), EC 1.2.1.12, 1.2.1.59
   Nicotinamide adenine dinucleotide + Orthophosphate + Glyceraldehyde 3-phosphate ⇌ Nicotinamide adenine dinucleotide - reduced + H+, proton + 3-Phospho-D-glyceroyl phosphate  (chloroplast)
   Genes: ATTsu_0_1G25060 or ATTsu_0_1G71670

7. D-fructose-1,6-bisphosphate D-glyceraldehyde-3-phosphate-lyase (glycerone-phosphate-forming), EC 4.1.2.13
   Fructose 1,6-bisphosphate ⇌ 4 H+, proton + glycerone phosphate + Glyceraldehyde 3-phosphate  (chloroplast)
   Genes: ATTsu_0_2G10150 or ATTsu_0_2G21220 or ATTsu_0_4G46170

8. D-glyceraldehyde-3-phosphate aldose-ketose-isomerase, EC 5.3.1.1
   Glyceraldehyde 3-phosphate ⇌ glycerone phosphate  (chloroplast)
   Genes: ATTsu_0_2G21050

9. ATP:3-phospho-D-glycerate 1-phosphotransferase, EC 2.7.2.3
   Adenosine 5-triphosphate + 3-Phosphoglycerate ⇌ Adenosine 5-diphosphate + 3-Phospho-D-glyceroyl phosphate  (chloroplast)
   Genes: ATTsu_0_1G51550 or ATTsu_0_3G21660

10. alpha-D-Glucose 6-phosphate ketol-isomerase, EC 5.3.1.9
   alpha-D-Glucose 6-phosphate ⇌ D-Fructose 6-phosphate  (chloroplast)
   Genes: ATTsu_0_4G31750

11. D-phosphoglycerate 2,3-phosphomutase, EC 5.4.2.11, 5.4.2.12
   2-Phosphoglycerate ⇌ 3-Phosphoglycerate  (chloroplast)
   Genes: ATTsu_0_1G30560 or ATTsu_0_1G70280

12. (S)-malate:NAD+ oxidoreductase (decarboxylating), EC 1.1.1.38, 1.1.1.39
   Nicotinamide adenine dinucleotide + Malate → Nicotinamide adenine dinucleotide - reduced + CO2, carbon dioxide + Pyruvate  (chloroplast)
   Note: Imported from aragem model, gpr from Uniprot

Genes: ATTsu_0_1G71890, ATTsu_0_3G43410, ATTsu_0_1G66510, ATTsu_0_3G49730, ATTsu_0_2G21050, ATTsu_0_1G25060, ATTsu_0_1G71670, ATTsu_0_2G10150, ATTsu_0_2G21220, ATTsu_0_4G46170, ATTsu_0_1G51550, ATTsu_0_3G21660, ATTsu_0_1G30560, ATTsu_0_1G70280, ATTsu_0_4G31750